A KEGG organism pathway
Organism: Staphylococcus aureus subsp. aureus COL (MRSA) (Prokaryotes > Bacteria > Bacilli > Staphylococcus)
Derived from the reference map by orthology, which does not show that the pathway is active here.

Reactions:
* 3-Oxo-OPC8-CoA => OPC6-CoA. OPC6-CoA + Acetyl-CoA <=> CoA + 3-Oxo-OPC8-CoA (R07891, EC 2.3.1.16). Catalysed by acetyl-CoA acyltransferase: SACOL0211.
* 3-Oxo-OPC6-CoA => OPC4-CoA. OPC4-CoA + Acetyl-CoA <=> CoA + 3-Oxo-OPC6-CoA (R07895, EC 2.3.1.16). Catalysed by acetyl-CoA acyltransferase: SACOL0211.
* 3-Oxo-OPC4-CoA => (+)-7-Isojasmonic acid CoA. (+)-7-Isojasmonic acid CoA + Acetyl-CoA <=> CoA + 3-Oxo-OPC4-CoA (R07899, EC 2.3.1.16). Catalysed by acetyl-CoA acyltransferase: SACOL0211.

Name of this pathway: alpha-Linolenic acid metabolism - Staphylococcus aureus subsp. aureus COL (MRSA)
KEGG pathway sac00592
Class: Metabolism > Lipid metabolism
